One subsystem of SRR9206141.asm1 (Gibbons-Lab/2021_microbiome_course_data), a genome-scale metabolic model of an organism or community that the file does not name: 4 reactions and 3 genes.
The model file names no subsystems; reactions are grouped by the subsystem or pathway that their identifiers have in BiGG, VMH, KEGG or MetaCyc, so a group may be only a fragment of its pathway.

- Cadmium [cytosol] + H+ [periplasm] => Cadmium [extracellular space] + H+ [cytosol]. Cadmium  Cd2  transport out via proton antiport  cytosolexternal, encoded by k141_23_23 and k141_23_24 and k141_28_20.
- Cadmium [periplasm] + H+ [periplasm] => Cadmium [extracellular space] + H+ [cytosol]. Cadmium  Cd2  transport out via proton antiport  periplasmexternal, encoded by k141_23_23 and k141_23_24 and k141_28_20.
- H+ [periplasm] + Zinc [cytosol] => H+ [cytosol] + Zinc [extracellular space]. Zinc  Zn2  transport out via proton antiport  cytosolexternal, encoded by k141_23_23 and k141_23_24 and k141_28_20.
- H+ [periplasm] + Zinc [periplasm] => H+ [cytosol] + Zinc [extracellular space]. Zinc  Zn2  transport out via proton antiport  periplasmexternal, encoded by k141_23_23 and k141_23_24 and k141_28_20.

Genes: k141_23_23, k141_23_24, k141_28_20

Subsystem: Heavy Metal Tolerance